Path2Models BMID000000140407: Fatty acid biosynthesis
Organism: Streptococcus pyogenes serotype M12 (strain MGAS9429)
48 reactions and 13 genes.
The model assigns no subsystems; reactions are grouped by the KEGG pathway of their KEGG reaction, so a group may be only a fragment of its pathway. Arrows are two-way because the pipeline did not curate directions.

1. Hexadecanoyl-[acyl-carrier protein]:malonyl-CoA C-acyltransferase(decarboxylating, oxoacyl- and enoyl-reducing), EC 1.3.1.9, 2.3.1.86
   H(+) + NADH(2-) + trans-Hexadec-2-enoyl-[acp] <-> NAD(+) + palmitoyl-[acyl-carrier protein]  (intracellular)
   Genes: MGAS9429_Spy1494
   KEGG R04969

2. R07762, EC 2.3.1.179, 2.3.1.199, 2.3.1.41
   CO(2) + 3-Oxostearoyl-[acp] + holo-[acyl-carrier protein] <-> carboxyacetyl-[acyl-carrier protein] + palmitoyl-[acyl-carrier protein]  (intracellular)
   Genes: MGAS9429_Spy1491
   KEGG R07762

3. Oleoyl-[acyl-carrier protein] hydrolase, EC 2.3.1.85, 3.1.2.14
   H2O + palmitoyl-[acyl-carrier protein] <-> H(+) + palmitate + holo-[acyl-carrier protein]  (intracellular)
   Genes: MGAS9429_Spy0881
   KEGG R01706

4. R08163, EC 3.1.2.14
   stearate + holo-[acyl-carrier protein] <-> Octadecanoyl-[acyl-carrier protein] + H2O  (intracellular)
   Genes: MGAS9429_Spy0881
   KEGG R08163

5. R07765, EC 1.3.1.93
   H(+) + NADH(2-) + (2E)-Octadecenoyl-[acp] <-> Octadecanoyl-[acyl-carrier protein] + NAD(+)  (intracellular)
   Genes: MGAS9429_Spy1494
   KEGG R07765

6. Tetradecanoyl-[acyl-carrier protein]:malonyl-CoA C-acyltransferase(decarboxylating, oxoacyl- and enoyl-reducing), EC 1.3.1.9, 2.3.1.86
   H(+) + NADH(2-) + trans-Tetradec-2-enoyl-[acp] <-> myristoyl-[acyl-carrier protein] + NAD(+)  (intracellular)
   Genes: MGAS9429_Spy1494
   KEGG R04966

7. R08159, EC 3.1.2.14
   H2O + myristoyl-[acyl-carrier protein] <-> H(+) + myristate + holo-[acyl-carrier protein]  (intracellular)
   Genes: MGAS9429_Spy0881
   KEGG R08159

8. Oleoyl-[acyl-carrier-protein] hydrolase, EC 3.1.2.14
   oleate + holo-[acyl-carrier protein] <-> Oleoyl-[acyl-carrier protein] + H2O  (intracellular)
   Genes: MGAS9429_Spy0881
   KEGG R02814

9. Dodecanoyl-[acyl-carrier-protein] hydrolase, EC 3.1.2.14, 3.1.2.21
   H2O + a dodecanoyl-[acp] <-> H(+) + laurate + holo-[acyl-carrier protein]  (intracellular)
   Genes: MGAS9429_Spy0881
   KEGG R04014

10. acetyl-CoA:[acyl-carrier-protein] S-acetyltransferase, EC 2.3.1.179, 2.3.1.180, 2.3.1.38, 2.3.1.41, 2.3.1.85, 2.3.1.86
   CoA + acetyl-[acyl-carrier protein] <-> acetyl-CoA(4-) + holo-[acyl-carrier protein]  (intracellular)
   Genes: MGAS9429_Spy1496
   KEGG R01624

11. Acyl-[acyl-carrier-protein]:malonyl-[acyl-carrier-protein] C-acyltransferase (decarboxylating), EC 2.3.1.179, 2.3.1.180, 2.3.1.41, 2.3.1.85, 2.3.1.86
   acetyl-[acyl-carrier protein] + carboxyacetyl-[acyl-carrier protein] <-> acetoacetyl-[acyl-carrier protein] + CO(2) + holo-[acyl-carrier protein]  (intracellular)
   Genes: MGAS9429_Spy1496 or MGAS9429_Spy1491
   KEGG R04355

12. Tetradecanoyl-[acyl-carrier protein]:malonyl-[acyl-carrier-protein] C-acyltransferase (decarboxylating), EC 2.3.1.179, 2.3.1.180, 2.3.1.41, 2.3.1.85, 2.3.1.86
   CO(2) + 3-oxopalmitoyl-[acyl-carrier protein] + holo-[acyl-carrier protein] <-> carboxyacetyl-[acyl-carrier protein] + myristoyl-[acyl-carrier protein]  (intracellular)
   Genes: MGAS9429_Spy1491
   KEGG R04968

13. dodecanoyl-[acyl-carrier-protein]:malonyl-[acyl-carrier-protein] C-acyltransferase (decarboxylating), EC 2.3.1.179, 2.3.1.180, 2.3.1.41, 2.3.1.85, 2.3.1.86
   CO(2) + 3-Oxotetradecanoyl-[acp] + holo-[acyl-carrier protein] <-> carboxyacetyl-[acyl-carrier protein] + a dodecanoyl-[acp]  (intracellular)
   Genes: MGAS9429_Spy1491
   KEGG R04726

14. Dodecanoyl-[acyl-carrier protein]:malonyl-CoA C-acyltransferase(decarboxylating, oxoacyl- and enoyl-reducing), EC 1.3.1.9, 2.3.1.86
   H(+) + NADH(2-) + trans-Dodec-2-enoyl-[acp] <-> a dodecanoyl-[acp] + NAD(+)  (intracellular)
   Genes: MGAS9429_Spy1494
   KEGG R04724

15. Dodecanoyl-[acyl-carrier protein]: malonyl-CoA C-acyltransferase(decarboxylating, oxoacyl- and enoyl-reducing and thioester-hydrolysing), EC 1.3.1.10, 2.3.1.85
   H(+) + trans-Dodec-2-enoyl-[acp] + NADPH <-> NADP(+) + a dodecanoyl-[acp]  (intracellular)
   Genes: MGAS9429_Spy1494
   KEGG R04725

16. R07763, EC 1.1.1.100
   H(+) + 3-Oxostearoyl-[acp] + NADPH <-> 3-Hydroxyoctadecanoyl-[acp] + NADP(+)  (intracellular)
   Genes: MGAS9429_Spy0362 or MGAS9429_Spy1492
   KEGG R07763

17. R07764, EC 4.2.1.134
   H2O + (2E)-Octadecenoyl-[acp] <-> 3-Hydroxyoctadecanoyl-[acp]  (intracellular)
   Genes: MGAS9429_Spy1489
   KEGG R07764

18. (3R)-3-Hydroxypalmitoyl-[acyl-carrier-protein]:NADP+ oxidoreductase, EC 1.1.1.100, 2.3.1.85, 2.3.1.86
   H(+) + 3-oxopalmitoyl-[acyl-carrier protein] + NADPH <-> (3R)-3-Hydroxypalmitoyl-[acyl-carrier protein] + NADP(+)  (intracellular)
   Genes: MGAS9429_Spy0362 or MGAS9429_Spy1492
   KEGG R04543

19. (3R)-3-Hydroxypalmitoyl-[acyl-carrier-protein] hydro-lyase, EC 2.3.1.85, 2.3.1.86, 4.2.1.59, 4.2.1.61
   H2O + trans-Hexadec-2-enoyl-[acp] <-> (3R)-3-Hydroxypalmitoyl-[acyl-carrier protein]  (intracellular)
   Genes: MGAS9429_Spy1489
   KEGG R04544

20. (3R)-3-Hydroxytetradecanoyl-[acyl-carrier-protein]:NADP+ oxidoreductase, EC 1.1.1.100, 2.3.1.85, 2.3.1.86
   H(+) + 3-Oxotetradecanoyl-[acp] + NADPH <-> (3R)-3-Hydroxytetradecanoyl-[acyl-carrier protein] + NADP(+)  (intracellular)
   Genes: MGAS9429_Spy0362 or MGAS9429_Spy1492
   KEGG R04566

21. (3R)-3-Hydroxypalmitoyl-[acyl-carrier-protein] hydro-lyase, EC 2.3.1.85, 2.3.1.86, 4.2.1.59, 4.2.1.61
   H2O + trans-Tetradec-2-enoyl-[acp] <-> (3R)-3-Hydroxytetradecanoyl-[acyl-carrier protein]  (intracellular)
   Genes: MGAS9429_Spy1489
   KEGG R04568

22. (3R)-3-Hydroxydodecanoyl-[acyl-carrier-protein]:NADP+ oxidoreductase, EC 1.1.1.100, 2.3.1.85, 2.3.1.86
   H(+) + 3-Oxododecanoyl-[acp] + NADPH <-> (R)-3-Hydroxydodecanoyl-[acp] + NADP(+)  (intracellular)
   Genes: MGAS9429_Spy0362 or MGAS9429_Spy1492
   KEGG R04964

23. (3R)-3-Hydroxybutanoyl-[acyl-carrier-protein] hydro-lyase, EC 2.3.1.85, 2.3.1.86, 4.2.1.58, 4.2.1.59, 4.2.1.60, 4.2.1.61
   H2O + trans-Dodec-2-enoyl-[acp] <-> (R)-3-Hydroxydodecanoyl-[acp]  (intracellular)
   Genes: MGAS9429_Spy1489
   KEGG R04965

24. (3R)-3-Hydroxydecanoyl-[acyl-carrier-protein]:NADP+ oxidoreductase, EC 1.1.1.100, 2.3.1.85, 2.3.1.86
   H(+) + 3-Oxodecanoyl-[acp] + NADPH <-> (3R)-3-Hydroxydecanoyl-[acyl-carrier protein] + NADP(+)  (intracellular)
   Genes: MGAS9429_Spy0362 or MGAS9429_Spy1492
   KEGG R04534

25. (3R)-3-Hydroxybutanoyl-[acyl-carrier-protein] hydro-lyase, EC 2.3.1.85, 2.3.1.86, 4.2.1.58, 4.2.1.59, 4.2.1.60, 4.2.1.61
   H2O + trans-Dec-2-enoyl-[acp] <-> (3R)-3-Hydroxydecanoyl-[acyl-carrier protein]  (intracellular)
   Genes: MGAS9429_Spy1489
   KEGG R04535

26. (3R)-3-Hydroxyoctanoyl-[acyl-carrier-protein]:NADP+ oxidoreductase, EC 1.1.1.100, 2.3.1.85, 2.3.1.86
   H(+) + 3-Oxooctanoyl-[acp] + NADPH <-> (3R)-3-Hydroxyoctanoyl-[acyl-carrier protein] + NADP(+)  (intracellular)
   Genes: MGAS9429_Spy0362 or MGAS9429_Spy1492
   KEGG R04536

27. (3R)-3-Hydroxybutanoyl-[acyl-carrier-protein] hydro-lyase, EC 2.3.1.85, 2.3.1.86, 4.2.1.58, 4.2.1.59, 4.2.1.61
   H2O + trans-Oct-2-enoyl-[acp] <-> (3R)-3-Hydroxyoctanoyl-[acyl-carrier protein]  (intracellular)
   Genes: MGAS9429_Spy1489
   KEGG R04537

28. (3R)-3-Hydroxyhexanoyl-[acyl-carrier-protein]:NADP+ oxidoreductase, EC 1.1.1.100, 2.3.1.85, 2.3.1.86
   H(+) + 3-Oxohexanoyl-[acp] + NADPH <-> (R)-3-Hydroxyhexanoyl-[acp] + NADP(+)  (intracellular)
   Genes: MGAS9429_Spy0362 or MGAS9429_Spy1492
   KEGG R04953

29. (3R)-3-Hydroxybutanoyl-[acyl-carrier-protein] hydro-lyase, EC 2.3.1.85, 2.3.1.86, 4.2.1.58, 4.2.1.59
   H2O + trans-Hex-2-enoyl-[acp] <-> (R)-3-Hydroxyhexanoyl-[acp]  (intracellular)
   Genes: MGAS9429_Spy1489
   KEGG R04954

30. (3R)-3-Hydroxybutanoyl-[acyl-carrier protein]:NADP+ oxidoreductase, EC 1.1.1.100, 2.3.1.85, 2.3.1.86
   H(+) + acetoacetyl-[acyl-carrier protein] + NADPH <-> NADP(+) + (3R)-3-Hydroxybutanoyl-[acyl-carrier protein]  (intracellular)
   Genes: MGAS9429_Spy0362 or MGAS9429_Spy1492
   KEGG R04533

31. (3R)-3-Hydroxybutanoyl-[acyl-carrier-protein] hydro-lyase, EC 4.2.1.58, 4.2.1.59
   H2O + But-2-enoyl-[acyl-carrier protein] <-> (3R)-3-Hydroxybutanoyl-[acyl-carrier protein]  (intracellular)
   Genes: MGAS9429_Spy1489
   KEGG R04428

32. Hexadecanoyl-[acyl-carrier protein:malonyl-CoA C-acyltransferase(decarboxylating, oxoacyl- and enoyl-reducing and thioester-hydrolysing), EC 1.3.1.10, 2.3.1.85
   H(+) + trans-Hexadec-2-enoyl-[acp] + NADPH <-> NADP(+) + palmitoyl-[acyl-carrier protein]  (intracellular)
   Genes: MGAS9429_Spy1494
   KEGG R04970

33. Tetradecanoyl-[acyl-carrier protein]:malonyl-CoA C-acyltransferase(decarboxylating, oxoacyl- and enoyl-reducing and thioester-hydrolysing), EC 1.3.1.10, 2.3.1.85
   H(+) + trans-Tetradec-2-enoyl-[acp] + NADPH <-> NADP(+) + myristoyl-[acyl-carrier protein]  (intracellular)
   Genes: MGAS9429_Spy1494
   KEGG R04967

34. Decanoyl-[acyl-carrier protein]:malonyl-CoA C-acyltransferase(decarboxylating, oxoacyl- and enoyl-reducing and thioester-hydrolysing), EC 1.3.1.10, 2.3.1.85
   H(+) + trans-Dec-2-enoyl-[acp] + NADPH <-> decanoyl-[acyl-carrier protein] + NADP(+)  (intracellular)
   Genes: MGAS9429_Spy1494
   KEGG R04962

35. Decanoyl-[acyl-carrier protein]:malonyl-CoA C-acyltransferase(decarboxylating, oxoacyl- and enoyl-reducing), EC 1.3.1.9, 2.3.1.86
   H(+) + NADH(2-) + trans-Dec-2-enoyl-[acp] <-> decanoyl-[acyl-carrier protein] + NAD(+)  (intracellular)
   Genes: MGAS9429_Spy1494
   KEGG R04961

36. Decanoyl-[acyl-carrier protein]:malonyl-[acyl-carrier-protein] C-acyltransferase (decarboxylating), EC 2.3.1.179, 2.3.1.180, 2.3.1.41, 2.3.1.85, 2.3.1.86
   CO(2) + 3-Oxododecanoyl-[acp] + holo-[acyl-carrier protein] <-> decanoyl-[acyl-carrier protein] + carboxyacetyl-[acyl-carrier protein]  (intracellular)
   Genes: MGAS9429_Spy1491
   KEGG R04963

37. Octanoyl-[acyl-carrier protein]:malonyl-[acyl-carrier-protein] C-acyltransferase (decarboxylating), EC 2.3.1.179, 2.3.1.180, 2.3.1.41, 2.3.1.85, 2.3.1.86
   CO(2) + 3-Oxodecanoyl-[acp] + holo-[acyl-carrier protein] <-> carboxyacetyl-[acyl-carrier protein] + octanoyl-[acyl-carrier protein]  (intracellular)
   Genes: MGAS9429_Spy1491
   KEGG R04960

38. hexanoyl-[acyl-carrier protein]:malonyl-[acyl-carrier-protein] C-acyltransferase (decarboxylating), EC 2.3.1.179, 2.3.1.180, 2.3.1.41, 2.3.1.85, 2.3.1.86
   CO(2) + 3-Oxooctanoyl-[acp] + holo-[acyl-carrier protein] <-> carboxyacetyl-[acyl-carrier protein] + Hexanoyl-[acp]  (intracellular)
   Genes: MGAS9429_Spy1491
   KEGG R04957

39. Hexanoyl-[acyl-carrier protein]:malonyl-CoA C-acyltransferase(decarboxylating, oxoacyl- and enoyl-reducing), EC 1.3.1.9, 2.3.1.86
   H(+) + NADH(2-) + trans-Hex-2-enoyl-[acp] <-> Hexanoyl-[acp] + NAD(+)  (intracellular)
   Genes: MGAS9429_Spy1494
   KEGG R04955

40. Hexanoyl-[acyl-carrier protein]:oxoacyl- and enoyl-reducing and thioester-hydrolysing), EC 1.3.1.10, 2.3.1.85
   H(+) + trans-Hex-2-enoyl-[acp] + NADPH <-> Hexanoyl-[acp] + NADP(+)  (intracellular)
   Genes: MGAS9429_Spy1494
   KEGG R04956

41. Octanoyl-[acyl-carrier protein]:malonyl-CoA C-acyltransferase(decarboxylating, oxoacyl- and enoyl-reducing and thioester-hydrolysing), EC 1.3.1.10, 2.3.1.85
   H(+) + trans-Oct-2-enoyl-[acp] + NADPH <-> NADP(+) + octanoyl-[acyl-carrier protein]  (intracellular)
   Genes: MGAS9429_Spy1494
   KEGG R04959

42. Butyryl-[acyl-carrier protein]:malonyl-CoA C-acyltransferase(decarboxylating, oxoacyl- and enoyl-reducing and thioester-hydrolysing), EC 1.3.1.10
   H(+) + But-2-enoyl-[acyl-carrier protein] + NADPH <-> Butyryl-[acp] + NADP(+)  (intracellular)
   Genes: MGAS9429_Spy1494
   KEGG R04430

43. Butyryl-[acyl-carrier protein]:malonyl-CoA C-acyltransferase(decarboxylating, oxoacyl- and enoyl-reducing), EC 1.3.1.9, 2.3.1.86
   H(+) + NADH(2-) + But-2-enoyl-[acyl-carrier protein] <-> Butyryl-[acp] + NAD(+)  (intracellular)
   Genes: MGAS9429_Spy1494
   KEGG R04429

44. butyryl-[acyl-carrier protein]:malonyl-[acyl-carrier-protein] C-acyltransferase (decarboxylating), EC 2.3.1.179, 2.3.1.180, 2.3.1.41, 2.3.1.85, 2.3.1.86
   CO(2) + 3-Oxohexanoyl-[acp] + holo-[acyl-carrier protein] <-> carboxyacetyl-[acyl-carrier protein] + Butyryl-[acp]  (intracellular)
   Genes: MGAS9429_Spy1491
   KEGG R04952

45. Malonyl-CoA:[acyl-carrier-protein] S-malonyltransferase, EC 2.3.1.0, 2.3.1.39, 2.3.1.85, 2.3.1.86
   CoA + carboxyacetyl-[acyl-carrier protein] <-> malonyl-CoA(5-) + holo-[acyl-carrier protein]  (intracellular)
   Genes: MGAS9429_Spy1493
   KEGG R01626

46. Acetyl-CoA:carbon-dioxide ligase (ADP-forming), EC 6.4.1.2
   H(+) + malonyl-CoA(5-) + ADP + phosphate <-> acetyl-CoA(4-) + ATP + bicarbonate  (intracellular)
   Genes: MGAS9429_Spy1486 or MGAS9429_Spy1487 or MGAS9429_Spy1488 or MGAS9429_Spy1490
   KEGG R00742

47. Octanoyl-[acyl-carrier protein]:malonyl-CoA C-acyltransferase(decarboxylating, oxoacyl- and enoyl-reducing), EC 1.3.1.9, 2.3.1.86
   H(+) + NADH(2-) + trans-Oct-2-enoyl-[acp] <-> NAD(+) + octanoyl-[acyl-carrier protein]  (intracellular)
   Genes: MGAS9429_Spy1494
   KEGG R04958

48. Palmitate:CoA ligase (AMP-forming), EC 6.2.1.12, 6.2.1.3
   diphosphate(3-) + AMP + palmitoyl-CoA <-> palmitate + CoA + ATP  (intracellular)
   Genes: MGAS9429_Spy0432
   KEGG R01280